Pentose phosphate pathway in Acinetobacter baumannii AB 2009 04 02 7
Subsystem of AGORA2 Acinetobacter baumannii AB 2009 04 02 7, a genome-scale metabolic model of Acinetobacter baumannii AB 2009 04 02 7, version 2.01. It holds 16 reactions and 14 genes.

1. Deoxyribokinase (DRBK), EC 2.7.1.15
   ATP + 2-deoxy-D-ribose -> 2-deoxy-D-ribose 5-phosphate(2-) + ADP + H+  (cytosol)
   Genes: B760_RS0106570

2. Sedoheptulose 1,7-bisphosphate D-glyceraldehyde-3-phosphate-lyase (FBA3), EC 4.1.2.13
   Sedoheptulose 1,7-bisphosphate <-> Dihydroxyacetone phosphate + D-Erythrose 4-phosphate  (cytosol)
   Genes: B760_RS0110305

3. Transaldolase (TALA), EC 2.2.1.2
   Glyceraldehyde 3-phosphate + Sedoheptulose 7-phosphate <-> D-Erythrose 4-phosphate + D-Fructose 6-phosphate  (cytosol)
   Genes: 1221264.3.590_41.peg

4. Transketolase (TKT2), EC 2.2.1.1
   D-Erythrose 4-phosphate + D-xylulose 5-phosphate(2-) <-> D-Fructose 6-phosphate + Glyceraldehyde 3-phosphate  (cytosol)
   Genes: 1221264.3.1722_44.peg or 1221264.3.1723_43.peg or 1221264.3.2652_42.peg

5. 2-dehydro-3-deoxy-D-gluconate-6-phosphate (EDA_R), EC 4.1.2.14
   2-Dehydro-3-deoxy-D-gluconate 6-phosphate <-> Glyceraldehyde 3-phosphate + Pyruvate  (cytosol)
   Genes: 1221264.3.1581_1.peg

6. Transketolase (TKT1), EC 2.2.1.1
   alpha-D-Ribose 5-phosphate + D-xylulose 5-phosphate(2-) <-> Glyceraldehyde 3-phosphate + Sedoheptulose 7-phosphate  (cytosol)
   Genes: 1221264.3.1722_44.peg or 1221264.3.1723_43.peg or 1221264.3.2652_42.peg

7. Glucose dehydrogenase (ubiquinone-8 as acceptor), periplasmatic (GLCDepp)
   D-glucose [periplasm] + H2O [periplasm] + Ubiquinone-8 [cytosol] -> D-gluconate [periplasm] + H+ [periplasm] + Ubiquinol-8 [cytosol]

8. gluconokinase (GNK), EC 2.7.1.12
   ATP + D-gluconate -> 6-Phospho-D-gluconate + ADP + H+  (cytosol)
   Genes: B760_RS0108240

9. 6-phosphogluconate dehydratase (EDD), EC 4.2.1.12
   6-Phospho-D-gluconate -> 2-Dehydro-3-deoxy-D-gluconate 6-phosphate + H2O  (cytosol)
   Genes: 1221264.3.1582_2.peg

10. beta-D-Glucose:quinone 1-oxoreductase (menaquinone) (GNOXmq)
   beta D-glucose + Menaquinone 8 <-> Gluconolactone + Menaquinol 8  (cytosol)
   Genes: 1221264.3.1685_17.peg

11. beta-D-Glucose:quinone 1-oxoreductase (ubiquinone), irreversible (GNOXuqi)
   beta D-glucose + Ubiquinone-8 -> Gluconolactone + Ubiquinol-8  (cytosol)
   Genes: 1221264.3.1685_17.peg

12. Phosphopentomutase (PPM), EC 5.4.2.-, 5.4.2.2, 5.4.2.7
   alpha-D-Ribose 1-phosphate <-> alpha-D-Ribose 5-phosphate  (cytosol)

13. Phosphoribosylpyrophosphate Synthetase (PRPPS), EC 2.7.6.1
   ATP + alpha-D-Ribose 5-phosphate <-> AMP + H+ + 5-Phospho-alpha-D-ribose 1-diphosphate  (cytosol)
   Genes: B760_RS0112980 or B760_RS0104380

14. Ribose-5-Phosphate Isomerase (RPI), EC 5.3.1.6
   alpha-D-Ribose 5-phosphate <-> D-ribulose 5-phosphate(2-)  (cytosol)
   Genes: 1221264.3.1259_39.peg

15. Ribulose 5-Phosphate 3-Epimerase (RPE), EC 5.1.3.1
   D-ribulose 5-phosphate(2-) <-> D-xylulose 5-phosphate(2-)  (cytosol)
   Genes: B760_RS0116875

16. Ribokinase (RBK), EC 2.7.1.15
   ATP + D-ribose -> ADP + H+ + alpha-D-Ribose 5-phosphate  (cytosol)
   Genes: B760_RS0106570

Genes: B760_RS0106570, 1221264.3.1581_1.peg, 1221264.3.1582_2.peg, B760_RS0110305, B760_RS0108240, 1221264.3.1685_17.peg, B760_RS0112980, B760_RS0104380, B760_RS0116875, 1221264.3.1259_39.peg, 1221264.3.590_41.peg, 1221264.3.1722_44.peg, 1221264.3.1723_43.peg, 1221264.3.2652_42.peg